Transport, Inner Membrane in Pantoea sp. 3.5.1
Subsystem of Pantoea_sp_3_5_1 (RamanLab/Metabolic-Modelling-of-the-ISS-Microbiome), a genome-scale metabolic model of Pantoea sp. 3.5.1. It holds 22 reactions and 21 genes.
The model file names no subsystems; reactions are grouped by the subsystem or pathway that their identifiers have in BiGG, VMH, KEGG or MetaCyc, so a group may be only a fragment of its pathway.

- L-Proline [extracellular space] + Na+ [extracellular space] <=> L-Proline [cytosol] + Na+ [cytosol]. Na+/Proline-L symporter, encoded by EP46_03385. MetaNetX MNXR103197.
- Phosphoenolpyruvate [cytosol] + GLUM [extracellular space] <=> Pyruvate [cytosol] + D-Glucosamine phosphate [cytosol]. D-glucosamine transport via PEP:Pyr PTS, encoded by EP46_01050. MetaNetX MNXR100034.
- Phosphoenolpyruvate [cytosol] + D-Fructose [extracellular space] <=> Pyruvate [cytosol] + D-fructose-1-phosphate [cytosol]. D-fructose transport via PEP:Pyr PTS, encoded by EP46_01890 and EP46_01900 and EP46_01050. MetaNetX MNXR138359.
- Phosphoenolpyruvate [cytosol] + Sucrose [extracellular space] <=> Pyruvate [cytosol] + 6-Phosphosucrose [cytosol]. sucrose transport via PEP:Pyr PTS, encoded by EP46_01050. MetaNetX MNXR104643.
- Phosphoenolpyruvate [cytosol] + Dulcose [extracellular space] <=> Pyruvate [cytosol] + Galactitol 1-phosphate [cytosol]. Galactitol transport via PEP:Pyr PTS, encoded by EP46_01050. MetaNetX MNXR100018.
- Phosphoenolpyruvate [cytosol] + Ursin [extracellular space] <=> Pyruvate [cytosol] + Arbutin-6P [cytosol]. arbutin transport via PEP:Pyr PTS, encoded by EP46_01050. MetaNetX MNXR95932.
- Phosphoenolpyruvate [cytosol] + D-Mannose [extracellular space] <=> Pyruvate [cytosol] + D-mannose-6-phosphate [cytosol]. D-mannose transport via PEP:Pyr PTS, encoded by EP46_03895 or (EP46_01050 and EP46_03905 and EP46_03900). MetaNetX MNXR138580.
- Phosphoenolpyruvate [cytosol] + TRHL [extracellular space] <=> Pyruvate [cytosol] + Trehalose 6-phosphate [cytosol]. trehalose transport via PEP:Pyr PTS, encoded by EP46_01050. MetaNetX MNXR104931.
- H2O [cytosol] + ATP [cytosol] + Spermidine [extracellular space] => ADP [cytosol] + Phosphate [cytosol] + H+ [cytosol] + Spermidine [cytosol]. spermidine transport via ABC system (EC 3.6.3.31), encoded by EP46_08020 and EP46_08015 and EP46_08025. MetaNetX MNXR104494.
- L-Serine [extracellular space] + H+ [extracellular space] <=> L-Serine [cytosol] + H+ [cytosol]. SERt2 (EC 2.A.42.-.-), encoded by EP46_07485 or EP46_09220. MetaNetX MNXR104352.
- H+ [extracellular space] + Allantoin [extracellular space] <=> H+ [cytosol] + Allantoin [cytosol]. allantoin transport in via proton symport, encoded by EP46_10545 and EP46_02850. MetaNetX MNXR95770.
- Mn2+ [extracellular space] + H+ [extracellular space] => Mn2+ [cytosol] + H+ [cytosol]. manganese transport in via proton symport (EC 2.A.55.-.-), encoded by EP46_01145. MetaNetX MNXR101681.
- 2-Oxoglutarate [extracellular space] + H+ [extracellular space] <=> 2-Oxoglutarate [cytosol] + H+ [cytosol]. Transport of a-ketoglutarate, extracellular (EC 2.A.1.6.-), encoded by EP46_00015. MetaNetX MNXR95661.
- H2O [cytosol] + ATP [cytosol] + L-Arginine [extracellular space] => ADP [cytosol] + Phosphate [cytosol] + L-Arginine [cytosol] + H+ [cytosol]. ATP phosphohydrolase (polar-amino-acid-importing) (EC 3.6.3.21), encoded by EP46_07990 or EP46_07980 or EP46_07995. Rhea 29880; MetaNetX MNXR95952.
- H2O [cytosol] + ATP [cytosol] + L-Glutamine [extracellular space] => ADP [cytosol] + Phosphate [cytosol] + L-Glutamine [cytosol] + H+ [cytosol]. ATP phosphohydrolase (polar-amino-acid-importing) (EC 3.6.3.21, 7.4.2.1), encoded by EP46_08220. MetaNetX MNXR100258.
- H+ [extracellular space] + L-Rhamnose [extracellular space] <=> H+ [cytosol] + L-Rhamnose [cytosol]. L-rhamnose transport via proton symport, encoded by EP46_04935. Rhea 29949; MetaNetX MNXR138796.
- L-Methionine [extracellular space] + H2O [cytosol] + ATP [cytosol] => ADP [cytosol] + Phosphate [cytosol] + L-Methionine [cytosol] + H+ [cytosol]. nonpolar-amino-acid-transporting ATPase (EC 3.6.3.22), no gene assigned. MetaNetX MNXR101489.
- H2O [cytosol] + ATP [cytosol] + L-Valine [extracellular space] => ADP [cytosol] + Phosphate [cytosol] + H+ [cytosol] + L-Valine [cytosol]. nonpolar-amino-acid-transporting ATPase (EC 3.6.3.22), no gene assigned. MetaNetX MNXR105187.
- H2O [cytosol] + L-Leucine [extracellular space] + ATP [cytosol] => Phosphate [cytosol] + ADP [cytosol] + L-Leucine [cytosol] + H+ [cytosol]. nonpolar-amino-acid-transporting ATPase (EC 3.6.3.22), no gene assigned. MetaNetX MNXR101054.
- H+ [extracellular space] + L-Tryptophan [extracellular space] => L-Tryptophan [cytosol] + H+ [cytosol]. L-tryptophan transport in via proton symport (EC 2.A.3.1.-), no gene assigned. MetaNetX MNXR104950.
- H2O [cytosol] + ATP [cytosol] + meso-2,6-Diaminopimelate [extracellular space] => meso-2,6-Diaminopimelate [cytosol] + Phosphate [cytosol] + ADP [cytosol] + H+ [cytosol]. M-diaminopimelic acid ABC transport (EC 7.4.2.-), no gene assigned. MetaNetX MNXR97146.
- ATP [cytosol] + H2O [cytosol] + L-Isoleucine [extracellular space] => H+ [cytosol] + L-Isoleucine [cytosol] + Phosphate [cytosol] + ADP [cytosol]. nonpolar-amino-acid-transporting ATPase (EC 3.6.3.22), no gene assigned. MetaNetX MNXR100821.

Genes: EP46_03385, EP46_01050, EP46_01890, EP46_01900, EP46_08020, EP46_08015, EP46_08025, EP46_07485, EP46_09220, EP46_10545, EP46_02850, EP46_03895, EP46_03905, EP46_03900, EP46_01145, EP46_00015, EP46_07990, EP46_07980, EP46_07995, EP46_08220, EP46_04935